Tropane, piperidine and pyridine alkaloid biosynthesis in Arabidopsis thaliana
Subsystem of iRS1597 (DanniD3/REI601M_lokaverkefni), a genome-scale metabolic model of Arabidopsis thaliana. It holds 5 reactions and 17 genes.
The model file names no subsystems; reactions are grouped by the subsystem or pathway that their identifiers have in BiGG, VMH, KEGG or MetaCyc, so a group may be only a fragment of its pathway.

reaction | equation | compartment | EC | gene rule | PMID
R02832[c]: pseudotropine:NADP+ 3-oxidoreductase | H+ + NADPH + Tropinone → NADP+ + Tropine | cytoplasm | - | (AT1G07450 and AT2G29150 and AT2G29260 and AT2G29290 and AT2G29300 and AT2G29310 and AT2G29320 and AT2G29360 and AT2G29370 and AT2G30670 and AT5G06060) or TRI [AT2G29330] or AT2G29340 | -
R06735[c]: acetyl-CoA:tropine O-acetyltransferase | Acetyl-CoA + Tropine → CoA + Acetyltropine | cytoplasm | - | CTF7 [AT4G31400] | -
R04027[c]: primary-amine oxidase | Oxygen + N-Methylputrescine → H2O2 + NH3 + 1-Methylpyrrolinium | cytoplasm | - | (AT2G42490 and AT3G43670) or AO1 [AT4G14940] | -
R06736[c]: acetyl-CoA:pseudotropine O-acetyltransferase | Acetyl-CoA + Pseudotropine → CoA + Acetylpseudotropine | cytoplasm | - | CTF7 [AT4G31400] | -
R06740[c]: primary-amine oxidase | H2O + Oxygen + Cadaverine → H2O2 + NH3 + 5-Aminopentanal | cytoplasm | - | (AT2G42490 and AT3G43670) or AO1 [AT4G14940] | -